3-chlorocatechol degradation I (ortho) in an organism or community that the file does not name
Subsystem of Rectum.out.p_ctg.gfa.seq.fa.len.circular.fa.058 (ParkinsonLab/ChickenGIT_modeling), a genome-scale metabolic model of an organism or community that the file does not name. It holds 3 reactions and 1 gene.

reaction | equation | compartment | EC | gene rule | PMID
rxn02141_c0: 3-oxoadipate:NAD+ oxidoreductase | H+ + NADH + Maleylacetate → NAD + 3-Oxoadipate | cytosol | 1.3.1.32 | Rectum_out_p_ctg_gfa_seq_fa_len_circular_595368_596795 | -
rxn02142_c0: 3-oxoadipate:NADP+ oxidoreductase | H+ + NADPH + Maleylacetate → NADP + 3-Oxoadipate | cytosol | 1.3.1.32 | Rectum_out_p_ctg_gfa_seq_fa_len_circular_595368_596795 | -
rxn16086_c0: maleylacetate reductase | H+ + NADH + 5-Methylmaleylacetate → NAD + 2-Methyl-3-oxoadipate | cytosol | 1.3.1.32 | Rectum_out_p_ctg_gfa_seq_fa_len_circular_595368_596795 | -